One subsystem of akk_GCF_018847155.1 (Zhangjyfree/fast-mic-manuscript), a genome-scale metabolic model of an organism or community that the file does not name: 7 reactions and 4 genes.

1. NAD+ phosphohydrolase, EC 3.6.1.23, 3.6.1.9
   H2O + NAD -> 2 H+ + AMP + Nicotinamide ribonucleotide  (cytosol)
   Genes: NZ_CP072024_1_1198 or NZ_CP072024_1_1218

2. ATP:nicotinamide-nucleotide adenylyltransferase, EC 2.7.7.18
   ATP + Nicotinamide ribonucleotide <-> PPi + NAD  (cytosol)

3. Nicotinamide amidohydrolase, EC 3.5.1.19
   H2O + Nicotinamide -> NH3 + Niacin  (cytosol)
   Genes: NZ_CP072024_1_1961

4. deamido-NAD+:ammonia ligase (AMP-forming), EC 6.3.5.1
   NH3 + ATP + Deamido-NAD -> PPi + 2 H+ + NAD + AMP  (cytosol)
   Genes: NZ_CP072024_1_1162

5. Deamido-NAD+:L-glutamine amido-ligase (AMP-forming), EC 6.3.5.1
   H2O + ATP + Deamido-NAD + L-Glutamine -> PPi + 2 H+ + NAD + AMP + L-Glutamate  (cytosol)
   Genes: NZ_CP072024_1_1162

6. Deamino-NAD+ nucleotidohydrolase, EC 3.6.1.23, 3.6.1.9
   H2O + Deamido-NAD -> 2 H+ + AMP + Nicotinate ribonucleotide  (cytosol)
   Genes: NZ_CP072024_1_1198 or NZ_CP072024_1_1218

7. ATP:nicotinamide-nucleotide adenylyltransferase, EC 2.7.7.18
   ATP + Nicotinate ribonucleotide <-> PPi + Deamido-NAD  (cytosol)

Genes: NZ_CP072024_1_1198, NZ_CP072024_1_1218, NZ_CP072024_1_1162, NZ_CP072024_1_1961

Subsystem: NAD salvage pathway I (PNC VI cycle)